A KEGG organism pathway
Organism: Erwinia sp. LJJL01 (Prokaryotes > Bacteria > Enterobacteria > Erwinia)
Derived from the reference map by orthology, which does not show that the pathway is active here.
Only part of this genome's gene assignments is listed here.

Reaction sequence 1 (genes listed for only part of it)
1. Palmitoyl-CoA => trans-Hexadec-2-enoyl-CoA. Palmitoyl-CoA + FAD <=> trans-Hexadec-2-enoyl-CoA + FADH2 (R01279, EC 1.3.99.-). Catalysed by acyl-CoA dehydrogenase: fadE (ACLI4M_14625).
2. trans-Hexadec-2-enoyl-CoA <=> (S)-3-Hydroxyhexadecanoyl-CoA. (S)-3-Hydroxyhexadecanoyl-CoA <=> trans-Hexadec-2-enoyl-CoA + H2O (R04738, EC 4.2.1.17). Catalysed by 3-hydroxyacyl-CoA dehydrogenase / enoyl-CoA hydratase / 3-hydroxybutyryl-CoA epimerase / enoyl-CoA isomerase: fadB (ACLI4M_10845).
3. (S)-3-Hydroxyhexadecanoyl-CoA <=> 3-Oxopalmitoyl-CoA. (S)-3-Hydroxyhexadecanoyl-CoA + NAD+ <=> 3-Oxopalmitoyl-CoA + NADH + H+ (R04737, EC 1.1.1.35). Catalysed by 3-hydroxyacyl-CoA dehydrogenase / enoyl-CoA hydratase / 3-hydroxybutyryl-CoA epimerase / enoyl-CoA isomerase: fadB.
4. 3-Oxopalmitoyl-CoA <=> Tetradecanoyl-CoA + Acetyl-CoA. Tetradecanoyl-CoA + Acetyl-CoA <=> CoA + 3-Oxopalmitoyl-CoA (R03991, EC 2.3.1.16). Catalysed by acetyl-CoA acyltransferase: fadI (ACLI4M_02630), fadA (ACLI4M_10840).
5. Tetradecanoyl-CoA => trans-Tetradec-2-enoyl-CoA. Tetradecanoyl-CoA + FAD <=> trans-Tetradec-2-enoyl-CoA + FADH2 (R03990, EC 1.3.99.-). Catalysed by acyl-CoA dehydrogenase: fadE.
6. trans-Tetradec-2-enoyl-CoA <=> (S)-3-Hydroxytetradecanoyl-CoA. (S)-3-Hydroxytetradecanoyl-CoA <=> trans-Tetradec-2-enoyl-CoA + H2O (R04740, EC 4.2.1.17). Catalysed by 3-hydroxyacyl-CoA dehydrogenase / enoyl-CoA hydratase / 3-hydroxybutyryl-CoA epimerase / enoyl-CoA isomerase: fadB.
7. (S)-3-Hydroxytetradecanoyl-CoA <=> 3-Oxotetradecanoyl-CoA. (S)-3-Hydroxytetradecanoyl-CoA + NAD+ <=> 3-Oxotetradecanoyl-CoA + NADH (R04739, EC 1.1.1.35). Catalysed by 3-hydroxyacyl-CoA dehydrogenase / enoyl-CoA hydratase / 3-hydroxybutyryl-CoA epimerase / enoyl-CoA isomerase: fadB.
8. 3-Oxotetradecanoyl-CoA <=> Lauroyl-CoA + Acetyl-CoA. Lauroyl-CoA + Acetyl-CoA <=> CoA + 3-Oxotetradecanoyl-CoA (R03858, EC 2.3.1.16). Catalysed by acetyl-CoA acyltransferase: fadI, fadA.
9. Lauroyl-CoA => 2-trans-Dodecenoyl-CoA. Lauroyl-CoA + FAD <=> 2-trans-Dodecenoyl-CoA + FADH2 (R03857, EC 1.3.99.-). Catalysed by acyl-CoA dehydrogenase: fadE.
10. 2-trans-Dodecenoyl-CoA <=> (S)-3-Hydroxydodecanoyl-CoA. (S)-3-Hydroxydodecanoyl-CoA <=> 2-trans-Dodecenoyl-CoA + H2O (R04170, EC 4.2.1.17). Catalysed by 3-hydroxyacyl-CoA dehydrogenase / enoyl-CoA hydratase / 3-hydroxybutyryl-CoA epimerase / enoyl-CoA isomerase: fadB.
11. (S)-3-Hydroxydodecanoyl-CoA <=> 3-Oxododecanoyl-CoA. (S)-3-Hydroxydodecanoyl-CoA + NAD+ <=> 3-Oxododecanoyl-CoA + NADH + H+ (R04741, EC 1.1.1.35). Catalysed by 3-hydroxyacyl-CoA dehydrogenase / enoyl-CoA hydratase / 3-hydroxybutyryl-CoA epimerase / enoyl-CoA isomerase: fadB.
12. 3-Oxododecanoyl-CoA <=> Decanoyl-CoA + Acetyl-CoA. Decanoyl-CoA + Acetyl-CoA <=> CoA + 3-Oxododecanoyl-CoA (R04742, EC 2.3.1.16). Catalysed by acetyl-CoA acyltransferase: fadI, fadA.
13. Decanoyl-CoA => trans-Dec-2-enoyl-CoA. Decanoyl-CoA + FAD <=> trans-Dec-2-enoyl-CoA + FADH2 (R04754, EC 1.3.99.-). Catalysed by acyl-CoA dehydrogenase: fadE.
14. trans-Dec-2-enoyl-CoA <=> (S)-Hydroxydecanoyl-CoA. (S)-Hydroxydecanoyl-CoA <=> trans-Dec-2-enoyl-CoA + H2O (R04744, EC 4.2.1.17). Catalysed by 3-hydroxyacyl-CoA dehydrogenase / enoyl-CoA hydratase / 3-hydroxybutyryl-CoA epimerase / enoyl-CoA isomerase: fadB.
15. (S)-Hydroxydecanoyl-CoA <=> 3-Oxodecanoyl-CoA. Reaction R04743.
16. 3-Oxodecanoyl-CoA <=> Octanoyl-CoA + Acetyl-CoA. Octanoyl-CoA + Acetyl-CoA <=> CoA + 3-Oxodecanoyl-CoA (R03778, EC 2.3.1.16). Catalysed by acetyl-CoA acyltransferase: fadI, fadA.
17. Octanoyl-CoA => trans-Oct-2-enoyl-CoA. Octanoyl-CoA + FAD <=> trans-Oct-2-enoyl-CoA + FADH2 (R03777, EC 1.3.99.-). Catalysed by acyl-CoA dehydrogenase: fadE.
18. trans-Oct-2-enoyl-CoA <=> (S)-3-Hydroxyoctanoyl-CoA. (S)-3-Hydroxyoctanoyl-CoA <=> trans-Oct-2-enoyl-CoA + H2O (R04746, EC 4.2.1.17). Catalysed by 3-hydroxyacyl-CoA dehydrogenase / enoyl-CoA hydratase / 3-hydroxybutyryl-CoA epimerase / enoyl-CoA isomerase: fadB.
19. (S)-3-Hydroxyoctanoyl-CoA <=> 3-Oxooctanoyl-CoA. (S)-3-Hydroxyoctanoyl-CoA + NAD+ <=> 3-Oxooctanoyl-CoA + NADH + H+ (R04745, EC 1.1.1.35). Catalysed by 3-hydroxyacyl-CoA dehydrogenase / enoyl-CoA hydratase / 3-hydroxybutyryl-CoA epimerase / enoyl-CoA isomerase: fadB.
20. 3-Oxooctanoyl-CoA <=> Hexanoyl-CoA + Acetyl-CoA. Hexanoyl-CoA + Acetyl-CoA <=> CoA + 3-Oxooctanoyl-CoA (R04747, EC 2.3.1.16). Catalysed by acetyl-CoA acyltransferase: fadI, fadA.
21. Hexanoyl-CoA => trans-Hex-2-enoyl-CoA. Hexanoyl-CoA + FAD <=> trans-Hex-2-enoyl-CoA + FADH2 (R04751, EC 1.3.99.-). Catalysed by acyl-CoA dehydrogenase: fadE.
22. trans-Hex-2-enoyl-CoA <=> (S)-Hydroxyhexanoyl-CoA. (S)-Hydroxyhexanoyl-CoA <=> trans-Hex-2-enoyl-CoA + H2O (R04749, EC 4.2.1.17). Catalysed by 3-hydroxyacyl-CoA dehydrogenase / enoyl-CoA hydratase / 3-hydroxybutyryl-CoA epimerase / enoyl-CoA isomerase: fadB.
23. (S)-Hydroxyhexanoyl-CoA <=> 3-Oxohexanoyl-CoA. (S)-Hydroxyhexanoyl-CoA + NAD+ <=> 3-Oxohexanoyl-CoA + NADH + H+ (R04748, EC 1.1.1.35). Catalysed by 3-hydroxyacyl-CoA dehydrogenase / enoyl-CoA hydratase / 3-hydroxybutyryl-CoA epimerase / enoyl-CoA isomerase: fadB.
24. 3-Oxohexanoyl-CoA <=> Butanoyl-CoA + Acetyl-CoA. Acetyl-CoA + Butanoyl-CoA <=> CoA + 3-Oxohexanoyl-CoA (R01177, EC 2.3.1.16). Catalysed by acetyl-CoA acyltransferase: fadI, fadA.
25. Butanoyl-CoA <=> Crotonoyl-CoA. Butanoyl-CoA + FAD <=> FADH2 + Crotonoyl-CoA (R01175, EC 1.3.99.-). Catalysed by acyl-CoA dehydrogenase: fadE.
26. Crotonoyl-CoA <=> (S)-3-Hydroxybutanoyl-CoA. (S)-3-Hydroxybutanoyl-CoA <=> Crotonoyl-CoA + H2O (R03026, EC 4.2.1.17). Catalysed by 3-hydroxyacyl-CoA dehydrogenase / enoyl-CoA hydratase / 3-hydroxybutyryl-CoA epimerase / enoyl-CoA isomerase: fadB.
27. (S)-3-Hydroxybutanoyl-CoA <=> Acetoacetyl-CoA. (S)-3-Hydroxybutanoyl-CoA + NAD+ <=> Acetoacetyl-CoA + NADH + H+ (R01975, EC 1.1.1.35). Catalysed by 3-hydroxyacyl-CoA dehydrogenase / enoyl-CoA hydratase / 3-hydroxybutyryl-CoA epimerase / enoyl-CoA isomerase: fadB.
28. Acetoacetyl-CoA <=> Acetyl-CoA. 2 Acetyl-CoA <=> CoA + Acetoacetyl-CoA (R00238, EC 2.3.1.16). Catalysed by acetyl-CoA acyltransferase: fadI, fadA.

Further reactions
  Acetyl-[acyl-carrier protein] + Malonyl-[acyl-carrier protein] => Acetoacetyl-[acp]. Acetyl-[acyl-carrier protein] + Malonyl-[acyl-carrier protein] <=> Acetoacetyl-[acp] + CO2 + Acyl-carrier protein (R04355, EC 2.3.1.41). Catalysed by 3-oxoacyl-[acyl-carrier-protein] synthase I: fabB (ACLI4M_02550).
  (3R)-3-Hydroxybutanoyl-[acyl-carrier protein] => But-2-enoyl-[acyl-carrier protein]. (3R)-3-Hydroxybutanoyl-[acyl-carrier protein] <=> But-2-enoyl-[acyl-carrier protein] + H2O (R04428, EC 4.2.1.59). Catalysed by 3-hydroxyacyl-[acyl-carrier protein] dehydratase / trans-2-decenoyl-[acyl-carrier protein] isomerase: fabA (ACLI4M_17680).
  Butyryl-[acp] + Malonyl-[acyl-carrier protein] => 3-Oxohexanoyl-[acp]. Butyryl-[acp] + Malonyl-[acyl-carrier protein] <=> 3-Oxohexanoyl-[acp] + CO2 + Acyl-carrier protein (R04952, EC 2.3.1.41). Catalysed by 3-oxoacyl-[acyl-carrier-protein] synthase I: fabB.
  (3R)-3-Hydroxyhexanoyl-[acyl-carrier protein] => trans-Hex-2-enoyl-[acp]. (3R)-3-Hydroxyhexanoyl-[acyl-carrier protein] <=> trans-Hex-2-enoyl-[acp] + H2O (R04954, EC 4.2.1.59). Catalysed by 3-hydroxyacyl-[acyl-carrier protein] dehydratase / trans-2-decenoyl-[acyl-carrier protein] isomerase: fabA.
  Hexanoyl-[acp] + Malonyl-[acyl-carrier protein] => 3-Oxooctanoyl-[acp]. Hexanoyl-[acp] + Malonyl-[acyl-carrier protein] <=> 3-Oxooctanoyl-[acp] + CO2 + Acyl-carrier protein (R04957, EC 2.3.1.41). Catalysed by 3-oxoacyl-[acyl-carrier-protein] synthase I: fabB.
  (3R)-3-Hydroxyoctanoyl-[acyl-carrier protein] => trans-Oct-2-enoyl-[acp]. (3R)-3-Hydroxyoctanoyl-[acyl-carrier protein] <=> trans-Oct-2-enoyl-[acp] + H2O (R04537, EC 4.2.1.59). Catalysed by 3-hydroxyacyl-[acyl-carrier protein] dehydratase / trans-2-decenoyl-[acyl-carrier protein] isomerase: fabA.
  Octanoyl-[acp] + Malonyl-[acyl-carrier protein] => 3-Oxodecanoyl-[acp]. Octanoyl-[acp] + Malonyl-[acyl-carrier protein] <=> 3-Oxodecanoyl-[acp] + CO2 + Acyl-carrier protein (R04960, EC 2.3.1.41). Catalysed by 3-oxoacyl-[acyl-carrier-protein] synthase I: fabB.
  (3R)-3-Hydroxydecanoyl-[acyl-carrier protein] => trans-Dec-2-enoyl-[acp]. (3R)-3-Hydroxydecanoyl-[acyl-carrier protein] <=> trans-Dec-2-enoyl-[acp] + H2O (R04535, EC 4.2.1.59). Catalysed by 3-hydroxyacyl-[acyl-carrier protein] dehydratase / trans-2-decenoyl-[acyl-carrier protein] isomerase: fabA.
  Decanoyl-[acp] + Malonyl-[acyl-carrier protein] => 3-Oxododecanoyl-[acp]. Decanoyl-[acp] + Malonyl-[acyl-carrier protein] <=> 3-Oxododecanoyl-[acp] + CO2 + Acyl-carrier protein (R04963, EC 2.3.1.41). Catalysed by 3-oxoacyl-[acyl-carrier-protein] synthase I: fabB.
  (3R)-3-Hydroxydodecanoyl-[acyl-carrier protein] => trans-Dodec-2-enoyl-[acp]. (3R)-3-Hydroxydodecanoyl-[acyl-carrier protein] <=> trans-Dodec-2-enoyl-[acp] + H2O (R04965, EC 4.2.1.59). Catalysed by 3-hydroxyacyl-[acyl-carrier protein] dehydratase / trans-2-decenoyl-[acyl-carrier protein] isomerase: fabA.
  Dodecanoyl-[acyl-carrier protein] + Malonyl-[acyl-carrier protein] => 3-Oxotetradecanoyl-[acp]. Dodecanoyl-[acyl-carrier protein] + Malonyl-[acyl-carrier protein] <=> 3-Oxotetradecanoyl-[acp] + CO2 + Acyl-carrier protein (R04726, EC 2.3.1.41). Catalysed by 3-oxoacyl-[acyl-carrier-protein] synthase I: fabB.
  (3R)-3-Hydroxytetradecanoyl-[acyl-carrier protein] => trans-Tetradec-2-enoyl-[acp]. (3R)-3-Hydroxytetradecanoyl-[acyl-carrier protein] <=> trans-Tetradec-2-enoyl-[acp] + H2O (R04568, EC 4.2.1.59). Catalysed by 3-hydroxyacyl-[acyl-carrier protein] dehydratase / trans-2-decenoyl-[acyl-carrier protein] isomerase: fabA.
  Tetradecanoyl-[acp] + Malonyl-[acyl-carrier protein] => 3-Oxohexadecanoyl-[acp]. Tetradecanoyl-[acp] + Malonyl-[acyl-carrier protein] <=> 3-Oxohexadecanoyl-[acp] + CO2 + Acyl-carrier protein (R04968, EC 2.3.1.41). Catalysed by 3-oxoacyl-[acyl-carrier-protein] synthase I: fabB.
  (3R)-3-Hydroxypalmitoyl-[acyl-carrier protein] => trans-Hexadec-2-enoyl-[acp]. (3R)-3-Hydroxypalmitoyl-[acyl-carrier protein] <=> trans-Hexadec-2-enoyl-[acp] + H2O (R04544, EC 4.2.1.59). Catalysed by 3-hydroxyacyl-[acyl-carrier protein] dehydratase / trans-2-decenoyl-[acyl-carrier protein] isomerase: fabA.
  Acetyl-CoA => Malonyl-CoA. ATP + Acetyl-CoA + HCO3- <=> ADP + Orthophosphate + Malonyl-CoA (R00742, EC 6.4.1.2). Catalysed by acetyl-CoA carboxylase, biotin carboxylase subunit: accC (ACLI4M_07540); acetyl-CoA carboxylase carboxyl transferase subunit beta: accD (ACLI4M_02400).
  Hexadecanoic acid => Palmitoyl-CoA. ATP + Hexadecanoic acid + CoA <=> AMP + Palmitoyl-CoA + Diphosphate (R01280, EC 6.2.1.3). Catalysed by long-chain-fatty-acid---CoA ligase: fadD (ACLI4M_19700).
  Hexadecanoyl-[acp] => 3-Oxostearoyl-[acp]. Hexadecanoyl-[acp] + Malonyl-[acyl-carrier protein] <=> 3-Oxostearoyl-[acp] + Acyl-carrier protein + CO2 (R07762, EC 2.3.1.41). Catalysed by 3-oxoacyl-[acyl-carrier-protein] synthase I: fabB.

Name of this pathway: Fatty acid metabolism - Erwinia sp. LJJL01
KEGG pathway erwl01212
Class: Pathway map

Modules complete in this genome
  beta-Oxidation, acyl-CoA synthesis (M00086)
  beta-Oxidation (M00087)
